Citrate cycle (TCA cycle) - Pediococcus pentosaceus SL4
KEGG pathway ppen00020
Organism: Pediococcus pentosaceus SL4 (Prokaryotes > Bacteria > Bacilli > Pediococcus)
Genes are placed on KEGG's reference pathway by orthology. The organism may not use every step.
Class: Metabolism > Carbohydrate metabolism

Pyruvate oxidation, pyruvate => acetyl-CoA (module M00307, complete in this genome)
1) Pyruvate + Thiamin diphosphate => 2-(alpha-Hydroxyethyl)thiamine diphosphate. Pyruvate + Thiamin diphosphate <=> 2-(alpha-Hydroxyethyl)thiamine diphosphate + CO2 (R00014, EC 1.2.4.1). Catalysed by pyruvate dehydrogenase E1 component subunit alpha: T256_08735; pyruvate dehydrogenase E1 component subunit beta: T256_08730.
2) 2-(alpha-Hydroxyethyl)thiamine diphosphate + Enzyme N6-(lipoyl)lysine <=> [Dihydrolipoyllysine-residue acetyltransferase] S-acetyldihydrolipoyllysine + Thiamin diphosphate (R03270, EC 1.2.4.1). Catalysed by pyruvate dehydrogenase E1 component subunit alpha: T256_08735; pyruvate dehydrogenase E1 component subunit beta: T256_08730.
3) [Dihydrolipoyllysine-residue acetyltransferase] S-acetyldihydrolipoyllysine <=> Acetyl-CoA + Enzyme N6-(dihydrolipoyl)lysine. Acetyl-CoA + Enzyme N6-(dihydrolipoyl)lysine <=> CoA + [Dihydrolipoyllysine-residue acetyltransferase] S-acetyldihydrolipoyllysine (R02569, EC 2.3.1.12). Catalysed by pyruvate dehydrogenase E2 component (dihydrolipoyllysine-residue acetyltransferase): T256_08725.
- Alternative to steps 1-3: Pyruvate => Acetyl-CoA. Pyruvate + CoA + NAD+ <=> Acetyl-CoA + CO2 + NADH + H+ (R00209, EC 1.2.1.104). Catalysed by pyruvate dehydrogenase E1 component subunit alpha: T256_08735; pyruvate dehydrogenase E1 component subunit beta: T256_08730; dihydrolipoyl dehydrogenase: T256_08720; pyruvate dehydrogenase E2 component (dihydrolipoyllysine-residue acetyltransferase): T256_08725.
4) Enzyme N6-(dihydrolipoyl)lysine <=> Enzyme N6-(lipoyl)lysine. Enzyme N6-(dihydrolipoyl)lysine + NAD+ <=> Enzyme N6-(lipoyl)lysine + NADH + H+ (R07618, EC 1.8.1.4). Catalysed by dihydrolipoyl dehydrogenase: T256_08720.

Further reactions
- Fumarate <=> (S)-Malate. (S)-Malate <=> Fumarate + H2O (R01082, EC 4.2.1.2). Catalysed by fumarate hydratase, class II: T256_01170.
- Pyruvate => Oxaloacetate. ATP + Pyruvate + HCO3- <=> ADP + Orthophosphate + Oxaloacetate (R00344, EC 6.4.1.1). Catalysed by pyruvate carboxylase: T256_01350.

Modules complete in this genome
- Pyruvate oxidation, pyruvate => acetyl-CoA (M00307)
